AGORA2 Streptococcus pneumoniae 3063 00: Methionine and cysteine metabolism
Organism: Streptococcus pneumoniae 3063 00
18 reactions and 20 genes.

- 5 Methyltetrahydropteroyltri L glutamate + S-Adenosyl-L-homocysteine + proton <-> S-Adenosyl-L-methionine + Tetrahydropteroyltri L glutamate in the cytosol. Methyltransferase (EC 2.1.1.-), encoded by SPAR135_RS05910.
- S-Adenosyl-L-homocysteine + Water <-> Adenine + S-Ribosyl-L-homocysteine in the cytosol. S-adenosylhomocysteine nucleosidase reversible (EC 3.2.2.9), encoded by SPAR135_RS07770 and SPAR135_RS07770.
- S-Ribosyl-L-homocysteine -> 4,5-dihydroxy-2,3-pentanedione + L-homocysteine in the cytosol. S-ribosylhomocysteine cleavage enzyme (EC 4.4.1.21), encoded by SPAR135_RS04860.
- L-homocysteine + L-serine -> L-cystathionine + Water in the cytosol. Cystathionine Beta-Synthase (EC 4.2.1.22), encoded by 760876.3.2121_5.peg.
- L-cystathionine + Water -> L-homocysteine + Ammonium + Pyruvate in the cytosol. cystathionine b-lyase (EC 4.4.1.8), encoded by 760876.3.663_18.peg.
- 5 Methyltetrahydropteroyltri L glutamate + L-homocysteine -> L-methionine + Tetrahydropteroyltri L glutamate in the cytosol. 5 methyltetrahydropteroyltriglutamate homocysteine S methyltransferase (EC 2.1.1.14), encoded by 760876.3.582_18.peg.
- ATP + Water + L-methionine -> S-Adenosyl-L-methionine + hydrogenphosphate + Diphosphate in the cytosol. Methionine Adenosyltransferase (EC 2.5.1.6), encoded by SPAR135_RS06685.
- L-Methionine Sulfoxide + Reduced thioredoxin <-> Water + L-methionine + Oxidized thioredoxin in the cytosol. L-methionine-S-oxide reductase, reversible (EC 1.8.4.13, 1.8.4.14), encoded by SPAR135_RS06230 or SPAR135_RS09200.
- O-Acetyl-L-serine + Reduced thioredoxin + thiosulfate(2-) <-> Acetate + L-cysteine + proton + Sulfite + Oxidized thioredoxin in the cytosol. cysteine synthase (Thiosulfate) (EC 2.5.1.47), encoded by SPAR135_RS13430.
- L-cysteine + Water -> Hydrogen sulfide + Ammonium + Pyruvate in the cytosol. Cysteine Desulfhydrase (EC 4.4.1.1), encoded by SPAR135_RS06295.
- O-Acetyl-L-homoserine + Hydrogen sulfide -> Acetate + proton + L-homocysteine in the cytosol. O-acetylhomoserine (thiol)-lyase (EC 2.5.1.49), encoded by 760876.3.1171.peg or 760876.3.1172.peg.
- O-Acetyl-L-serine + Hydrogen sulfide -> Acetate + L-cysteine + proton in the cytosol. cysteine synthase (EC 2.5.1.47), encoded by 760876.3.2121_5.peg.
- O-Acetyl-L-homoserine + L-cysteine -> Acetate + L-cystathionine + proton in the cytosol. O-Acetyl-L-homoserine succinate-lyase (adding cysteine) (EC 2.5.1.48), encoded by 760876.3.1429.peg.
- L-cysteine + O-Succinyl-L-homoserine <-> L-cystathionine + proton + Succinate in the cytosol. O-succinylhomoserine lyase reversible (EC 4.2.99.9), encoded by SPAR135_RS09955.
- Water + O-Succinyl-L-homoserine <-> 2-Oxobutanoate + proton + Ammonium + Succinate in the cytosol. O-succinylhomoserine lyase (elimination), reversible (EC 4.2.99.9), encoded by SPAR135_RS09955.
- L-homoserine + Succinyl-CoA -> Coenzyme A + O-Succinyl-L-homoserine in the cytosol. homoserine O-succinyltransferase (EC 2.3.1.46), encoded by 760876.3.1482.peg.
- Acetyl-CoA + L-serine -> O-Acetyl-L-serine + Coenzyme A in the cytosol. Serine acetyltransferase (EC 2.3.1.30), encoded by 760876.3.1999_3.peg or 760876.3.585_1.peg.
- L-serine -> Ammonium + Pyruvate in the cytosol. L-Serine Ammonia-Lyase Ec:4.3.1.17, encoded by SPAR135_RS03650 and SPAR135_RS03655.